One subsystem of ecModel_batch (SysBioChalmers/EnzymeConstrained_humanModels), a genome-scale metabolic model of Homo sapiens: 989 reactions and 120 genes (part 2 of 5).

reaction | equation | compartment | EC | gene rule | PMID
(reversible) (No2) | 1.5518e-06 prot_P16152 [extracellular] + pmet_HMR_1125_REV [peroxisome] -> 10,11-dihydro-12R-hydroxy-LTC4 [peroxisome] + NADP+ [peroxisome] | several | - | CBR1 | -
(No2) | 2.0276e-07 prot_Q9H4Y5 [extracellular] + pmet_HMR_1122 [peroxisome] -> 12-oxo-c-LTB3 [peroxisome] | several | - | GSTO2 | -
(No3) | 2.0276e-07 prot_P09211 [extracellular] + pmet_HMR_1122 [peroxisome] -> 12-oxo-c-LTB3 [peroxisome] | several | - | GSTP1 | -
(No4) | 2.0276e-07 prot_Q99735 [extracellular] + pmet_HMR_1122 [peroxisome] -> 12-oxo-c-LTB3 [peroxisome] | several | - | MGST2 | -
(No5) | 2.0276e-07 prot_O43708 [extracellular] + pmet_HMR_1122 [peroxisome] -> 12-oxo-c-LTB3 [peroxisome] | several | - | GSTZ1 | -
(No6) | 2.0276e-07 prot_O14880 [extracellular] + pmet_HMR_1122 [peroxisome] -> 12-oxo-c-LTB3 [peroxisome] | several | - | MGST3 | -
(No7) | 2.0276e-07 prot_P78417 [extracellular] + pmet_HMR_1122 [peroxisome] -> 12-oxo-c-LTB3 [peroxisome] | several | - | GSTO1 | -
(No8) | 2.0276e-07 prot_O15217 [extracellular] + pmet_HMR_1122 [peroxisome] -> 12-oxo-c-LTB3 [peroxisome] | several | - | GSTA4 | -
(No9) | 2.0276e-07 prot_Q9Y2Q3 [extracellular] + pmet_HMR_1122 [peroxisome] -> 12-oxo-c-LTB3 [peroxisome] | several | - | GSTK1 | -
(No2) | 1.1431e-06 prot_P16152 [extracellular] + pmet_HMR_1105 [peroxisome] -> 12-keto-LTB4 [peroxisome] + H+ [peroxisome] + NADPH [peroxisome] | several | - | CBR1 | -
(arm) | leukotriene B4 + NAD+ -> pmet_HMR_1106 | peroxisome | - | DHRS4 or CBR1 | -
(No1) | 1.1292e-06 prot_Q9BTZ2 [extracellular] + pmet_HMR_1106 [peroxisome] -> 12-keto-LTB4 [peroxisome] + H+ [peroxisome] + NADH [peroxisome] | several | - | DHRS4 | -
(No2) | 1.1292e-06 prot_P16152 [extracellular] + pmet_HMR_1106 [peroxisome] -> 12-keto-LTB4 [peroxisome] + H+ [peroxisome] + NADH [peroxisome] | several | - | CBR1 | -
(No1) | 20-OH-10,11-dihydro-LTB4 [cytosol] + H+ [cytosol] + NADPH [cytosol] + O2 [cytosol] + 0.0006065 prot_Q9HBI6 [extracellular] -> 10,11-dihydro-20-dihydroxy-LTB4 [cytosol] + H2O [cytosol] + NADP+ [cytosol] | several | - | CYP4F11 | -
(No1) | 10,11-dihydro-20-dihydroxy-LTB4 [cytosol] + H+ [cytosol] + NADPH [cytosol] + O2 [cytosol] + 0.0006065 prot_Q9HBI6 [extracellular] -> 10,11-dihydro-20-trihydroxy-LTB4 [cytosol] + H2O [cytosol] + NADP+ [cytosol] | several | - | CYP4F11 | -
HMR_1241 | 10,11-dihydro-20-trihydroxy-LTB4 -> 20-COOH-10,11-dihydro-LTB4 + H+ + H2O | cytosol | - | - | -
(reversible) | 20-COOH-10,11-dihydro-LTB4 + H+ + H2O -> 10,11-dihydro-20-trihydroxy-LTB4 | cytosol | - | - | -
(arm) | 20-COOH-10,11-dihydro-LTB4 + NADP+ -> pmet_HMR_1244 | cytosol | - | DHRS4 or CBR1 | -
(No1) | 1.1431e-06 prot_Q9BTZ2 [extracellular] + pmet_HMR_1244 [cytosol] -> 20-COOH-LTB4 [cytosol] + H+ [cytosol] + NADPH [cytosol] | several | - | DHRS4 | -
(arm) | 20-COOH-LTB4 + 2 H+ + NADH -> pmet_HMR_1132 | cytosol | - | ALDH3A2 or ALDH2 or ALDH1B1 or ALDH9A1 or ALDH7A1 | -
(No1) | 1.1574e-06 prot_P51648 [extracellular] + pmet_HMR_1132 [cytosol] -> 20-oxo-LTB4 [cytosol] + H2O [cytosol] + NAD+ [cytosol] | several | - | ALDH3A2 | -
(reversible) (No1) | 20-oxo-LTB4 [cytosol] + H+ [cytosol] + NADH [cytosol] + 5.4466e-07 prot_P11766 [extracellular] -> 20-OH-LTB4 [cytosol] + NAD+ [cytosol] | several | - | ADH5 | -
(No1) | 20-OH-LTB4 [cytosol] + NAD+ [cytosol] + 1.5288e-07 prot_P11766 [extracellular] -> 20-oxo-LTB4 [cytosol] + H+ [cytosol] + NADH [cytosol] | several | - | ADH5 | -
(reversible) (arm) | 20-oxo-LTB4 + H2O + NAD+ -> pmet_HMR_1132_REV | cytosol | - | ALDH3A2 or ALDH2 or ALDH1B1 or ALDH9A1 or ALDH7A1 | -
(reversible) (No1) | 7.9365e-05 prot_P51648 [extracellular] + pmet_HMR_1132_REV [cytosol] -> 20-COOH-LTB4 [cytosol] + 2 H+ [cytosol] + NADH [cytosol] | several | - | ALDH3A2 | -
(arm) | 20-COOH-LTB4 + ATP + CoA -> pmet_HMR_1248 | cytosol | - | ACSL4 or ACSL3 or SLC27A2 or ACSL1 or ACSL5 | -
(No1) | 0.0095785 prot_O60488 [extracellular] + pmet_HMR_1248 [cytosol] -> 20-CoA-20-oxo-LTB4 [cytosol] + AMP [cytosol] + PPi [cytosol] | several | - | ACSL4 | -
(reversible) (arm) | 20-CoA-20-oxo-LTB4 + AMP + PPi -> pmet_HMR_1248_REV | cytosol | - | ACSL4 or ACSL3 or SLC27A2 or ACSL1 or ACSL5 | -
(reversible) (No1) | 0.00023148 prot_O60488 [extracellular] + pmet_HMR_1248_REV [cytosol] -> 20-COOH-LTB4 [cytosol] + ATP [cytosol] + CoA [cytosol] | several | - | ACSL4 | -
(reversible) (No2) | 0.00023148 prot_O95573 [extracellular] + pmet_HMR_1248_REV [cytosol] -> 20-COOH-LTB4 [cytosol] + ATP [cytosol] + CoA [cytosol] | several | - | ACSL3 | -
(reversible) (No3) | 0.00023148 prot_O14975 [extracellular] + pmet_HMR_1248_REV [cytosol] -> 20-COOH-LTB4 [cytosol] + ATP [cytosol] + CoA [cytosol] | several | - | SLC27A2 | -
(reversible) (No4) | 0.00023148 prot_P33121 [extracellular] + pmet_HMR_1248_REV [cytosol] -> 20-COOH-LTB4 [cytosol] + ATP [cytosol] + CoA [cytosol] | several | - | ACSL1 | -
(reversible) (No5) | 0.00023148 prot_Q9ULC5 [extracellular] + pmet_HMR_1248_REV [cytosol] -> 20-COOH-LTB4 [cytosol] + ATP [cytosol] + CoA [cytosol] | several | - | ACSL5 | -
(No2) | 0.0095785 prot_O95573 [extracellular] + pmet_HMR_1248 [cytosol] -> 20-CoA-20-oxo-LTB4 [cytosol] + AMP [cytosol] + PPi [cytosol] | several | - | ACSL3 | -
(No3) | 0.0095785 prot_O14975 [extracellular] + pmet_HMR_1248 [cytosol] -> 20-CoA-20-oxo-LTB4 [cytosol] + AMP [cytosol] + PPi [cytosol] | several | - | SLC27A2 | -
(No4) | 0.0095785 prot_P33121 [extracellular] + pmet_HMR_1248 [cytosol] -> 20-CoA-20-oxo-LTB4 [cytosol] + AMP [cytosol] + PPi [cytosol] | several | - | ACSL1 | -
(No5) | 0.0095785 prot_Q9ULC5 [extracellular] + pmet_HMR_1248 [cytosol] -> 20-CoA-20-oxo-LTB4 [cytosol] + AMP [cytosol] + PPi [cytosol] | several | - | ACSL5 | -
(reversible) (No2) | 7.9365e-05 prot_P05091 [extracellular] + pmet_HMR_1132_REV [cytosol] -> 20-COOH-LTB4 [cytosol] + 2 H+ [cytosol] + NADH [cytosol] | several | - | ALDH2 | -
(reversible) (No3) | 7.9365e-05 prot_P30837 [extracellular] + pmet_HMR_1132_REV [cytosol] -> 20-COOH-LTB4 [cytosol] + 2 H+ [cytosol] + NADH [cytosol] | several | - | ALDH1B1 | -
(reversible) (No4) | 7.9365e-05 prot_P49189 [extracellular] + pmet_HMR_1132_REV [cytosol] -> 20-COOH-LTB4 [cytosol] + 2 H+ [cytosol] + NADH [cytosol] | several | - | ALDH9A1 | -
(reversible) (No5) | 7.9365e-05 prot_P49419 [extracellular] + pmet_HMR_1132_REV [cytosol] -> 20-COOH-LTB4 [cytosol] + 2 H+ [cytosol] + NADH [cytosol] | several | - | ALDH7A1 | -
(No2) | 1.1574e-06 prot_P05091 [extracellular] + pmet_HMR_1132 [cytosol] -> 20-oxo-LTB4 [cytosol] + H2O [cytosol] + NAD+ [cytosol] | several | - | ALDH2 | -
(No3) | 1.1574e-06 prot_P30837 [extracellular] + pmet_HMR_1132 [cytosol] -> 20-oxo-LTB4 [cytosol] + H2O [cytosol] + NAD+ [cytosol] | several | - | ALDH1B1 | -
(No4) | 1.1574e-06 prot_P49189 [extracellular] + pmet_HMR_1132 [cytosol] -> 20-oxo-LTB4 [cytosol] + H2O [cytosol] + NAD+ [cytosol] | several | - | ALDH9A1 | -
(No5) | 1.1574e-06 prot_P49419 [extracellular] + pmet_HMR_1132 [cytosol] -> 20-oxo-LTB4 [cytosol] + H2O [cytosol] + NAD+ [cytosol] | several | - | ALDH7A1 | -
(No2) | 1.1431e-06 prot_P16152 [extracellular] + pmet_HMR_1244 [cytosol] -> 20-COOH-LTB4 [cytosol] + H+ [cytosol] + NADPH [cytosol] | several | - | CBR1 | -
(arm) | 20-COOH-10,11-dihydro-LTB4 + NADP+ -> pmet_HMR_1245 | mitochondria | - | DHRS4 or CBR1 | -
(No1) | 1.1431e-06 prot_Q9BTZ2 [extracellular] + pmet_HMR_1245 [mitochondria] -> 20-COOH-LTB4 [mitochondria] + H+ [mitochondria] + NADPH [mitochondria] | several | - | DHRS4 | -
(arm) | 20-COOH-LTB4 + 2 H+ + NADH -> pmet_HMR_1133 | mitochondria | - | ALDH3A2 or ALDH2 or ALDH1B1 or ALDH9A1 or ALDH7A1 | -
(No1) | 1.1574e-06 prot_P51648 [extracellular] + pmet_HMR_1133 [mitochondria] -> 20-oxo-LTB4 [mitochondria] + H2O [mitochondria] + NAD+ [mitochondria] | several | - | ALDH3A2 | -
(reversible) (No1) | 20-oxo-LTB4 [mitochondria] + H+ [mitochondria] + NADH [mitochondria] + 5.4466e-07 prot_P11766 [extracellular] -> 20-OH-LTB4 [mitochondria] + NAD+ [mitochondria] | several | - | ADH5 | -
(No1) | 20-OH-LTB4 [mitochondria] + NAD+ [mitochondria] + 1.5288e-07 prot_P11766 [extracellular] -> 20-oxo-LTB4 [mitochondria] + H+ [mitochondria] + NADH [mitochondria] | several | - | ADH5 | -
(reversible) (arm) | 20-oxo-LTB4 + H2O + NAD+ -> pmet_HMR_1133_REV | mitochondria | - | ALDH3A2 or ALDH2 or ALDH1B1 or ALDH9A1 or ALDH7A1 | -
(reversible) (No1) | 7.9365e-05 prot_P51648 [extracellular] + pmet_HMR_1133_REV [mitochondria] -> 20-COOH-LTB4 [mitochondria] + 2 H+ [mitochondria] + NADH [mitochondria] | several | - | ALDH3A2 | -
(arm) | 20-COOH-LTB4 + ATP + CoA -> pmet_HMR_1249 | mitochondria | - | ACSL4 or ACSL3 or SLC27A2 or ACSL1 or ACSL5 | -
(No1) | 0.0095785 prot_O60488 [extracellular] + pmet_HMR_1249 [mitochondria] -> 20-CoA-20-oxo-LTB4 [mitochondria] + AMP [mitochondria] + PPi [mitochondria] | several | - | ACSL4 | -
(arm) | 20-CoA-20-oxo-LTB4 + O2 -> pmet_HMR_1253 | mitochondria | - | ACOX3 or ACOX1 | -
(No1) | 12.8601 prot_O15254 [extracellular] + pmet_HMR_1253 [mitochondria] -> (18E)-20-oxo-20-CoA-LTB4 [mitochondria] + H2O2 [mitochondria] | several | - | ACOX3 | -
(No1) | (18E)-20-oxo-20-CoA-LTB4 [mitochondria] + H2O [mitochondria] + 4.9017e-08 prot_P30084 [extracellular] + 4.9017e-08 prot_P40939 [extracellular] + 4.9017e-08 prot_Q08426 [extracellular] -> 20-CoA-20-oxo-18r-hydroxy-LTB4 [mitochondria] | several | - | HADHA and EHHADH and ECHS1 | -
(No1) | 20-CoA-20-oxo-18r-hydroxy-LTB4 [mitochondria] + NAD+ [mitochondria] + 1.5288e-07 prot_P40939 [extracellular] + 1.5288e-07 prot_Q16836 [extracellular] + 1.5288e-07 prot_Q99714 [extracellular] -> 18,20-dioxo-20-CoA-LTB4 [mitochondria] + H+ [mitochondria] + NADH [mitochondria] | several | - | HSD17B10 and HADHA and HADH | -
(No1) | 18,20-dioxo-20-CoA-LTB4 [mitochondria] + CoA [mitochondria] + 1.8769e-05 prot_P40939 [extracellular] + 1.8769e-05 prot_P42765 [extracellular] + 1.8769e-05 prot_P55084 [extracellular] -> 18-CoA-18-oxo-dinor-LTB4 [mitochondria] + acetyl-CoA [mitochondria] | several | - | HADHA and HADHB and ACAA2 | -
(arm) | 18-CoA-18-oxo-dinor-LTB4 + H2O -> pmet_HMR_1261 | mitochondria | - | ACOT7 or ACOT2 or ACOT1 | -
(No1) | 8.4175e-07 prot_O00154 [extracellular] + pmet_HMR_1261 [mitochondria] -> CoA [mitochondria] + H+ [mitochondria] + omega-carboxy-trinor-LTB4 [mitochondria] | several | - | ACOT7 | -
(No2) | 8.4175e-07 prot_P49753 [extracellular] + pmet_HMR_1261 [mitochondria] -> CoA [mitochondria] + H+ [mitochondria] + omega-carboxy-trinor-LTB4 [mitochondria] | several | - | ACOT2 | -
(No3) | 8.4175e-07 prot_Q86TX2 [extracellular] + pmet_HMR_1261 [mitochondria] -> CoA [mitochondria] + H+ [mitochondria] + omega-carboxy-trinor-LTB4 [mitochondria] | several | - | ACOT1 | -
(No2) | 12.8601 prot_Q15067 [extracellular] + pmet_HMR_1253 [mitochondria] -> (18E)-20-oxo-20-CoA-LTB4 [mitochondria] + H2O2 [mitochondria] | several | - | ACOX1 | -
(reversible) (arm) | 20-CoA-20-oxo-LTB4 + AMP + PPi -> pmet_HMR_1249_REV | mitochondria | - | ACSL4 or ACSL3 or SLC27A2 or ACSL1 or ACSL5 | -
(reversible) (No1) | 0.00023148 prot_O60488 [extracellular] + pmet_HMR_1249_REV [mitochondria] -> 20-COOH-LTB4 [mitochondria] + ATP [mitochondria] + CoA [mitochondria] | several | - | ACSL4 | -
(reversible) (No2) | 0.00023148 prot_O95573 [extracellular] + pmet_HMR_1249_REV [mitochondria] -> 20-COOH-LTB4 [mitochondria] + ATP [mitochondria] + CoA [mitochondria] | several | - | ACSL3 | -
(reversible) (No3) | 0.00023148 prot_O14975 [extracellular] + pmet_HMR_1249_REV [mitochondria] -> 20-COOH-LTB4 [mitochondria] + ATP [mitochondria] + CoA [mitochondria] | several | - | SLC27A2 | -
(reversible) (No4) | 0.00023148 prot_P33121 [extracellular] + pmet_HMR_1249_REV [mitochondria] -> 20-COOH-LTB4 [mitochondria] + ATP [mitochondria] + CoA [mitochondria] | several | - | ACSL1 | -
(reversible) (No5) | 0.00023148 prot_Q9ULC5 [extracellular] + pmet_HMR_1249_REV [mitochondria] -> 20-COOH-LTB4 [mitochondria] + ATP [mitochondria] + CoA [mitochondria] | several | - | ACSL5 | -
(No2) | 0.0095785 prot_O95573 [extracellular] + pmet_HMR_1249 [mitochondria] -> 20-CoA-20-oxo-LTB4 [mitochondria] + AMP [mitochondria] + PPi [mitochondria] | several | - | ACSL3 | -
(No3) | 0.0095785 prot_O14975 [extracellular] + pmet_HMR_1249 [mitochondria] -> 20-CoA-20-oxo-LTB4 [mitochondria] + AMP [mitochondria] + PPi [mitochondria] | several | - | SLC27A2 | -
(No4) | 0.0095785 prot_P33121 [extracellular] + pmet_HMR_1249 [mitochondria] -> 20-CoA-20-oxo-LTB4 [mitochondria] + AMP [mitochondria] + PPi [mitochondria] | several | - | ACSL1 | -
(No5) | 0.0095785 prot_Q9ULC5 [extracellular] + pmet_HMR_1249 [mitochondria] -> 20-CoA-20-oxo-LTB4 [mitochondria] + AMP [mitochondria] + PPi [mitochondria] | several | - | ACSL5 | -
(reversible) (No2) | 7.9365e-05 prot_P05091 [extracellular] + pmet_HMR_1133_REV [mitochondria] -> 20-COOH-LTB4 [mitochondria] + 2 H+ [mitochondria] + NADH [mitochondria] | several | - | ALDH2 | -
(reversible) (No3) | 7.9365e-05 prot_P30837 [extracellular] + pmet_HMR_1133_REV [mitochondria] -> 20-COOH-LTB4 [mitochondria] + 2 H+ [mitochondria] + NADH [mitochondria] | several | - | ALDH1B1 | -
(reversible) (No4) | 7.9365e-05 prot_P49189 [extracellular] + pmet_HMR_1133_REV [mitochondria] -> 20-COOH-LTB4 [mitochondria] + 2 H+ [mitochondria] + NADH [mitochondria] | several | - | ALDH9A1 | -
(reversible) (No5) | 7.9365e-05 prot_P49419 [extracellular] + pmet_HMR_1133_REV [mitochondria] -> 20-COOH-LTB4 [mitochondria] + 2 H+ [mitochondria] + NADH [mitochondria] | several | - | ALDH7A1 | -
(No2) | 1.1574e-06 prot_P05091 [extracellular] + pmet_HMR_1133 [mitochondria] -> 20-oxo-LTB4 [mitochondria] + H2O [mitochondria] + NAD+ [mitochondria] | several | - | ALDH2 | -
(No3) | 1.1574e-06 prot_P30837 [extracellular] + pmet_HMR_1133 [mitochondria] -> 20-oxo-LTB4 [mitochondria] + H2O [mitochondria] + NAD+ [mitochondria] | several | - | ALDH1B1 | -
(No4) | 1.1574e-06 prot_P49189 [extracellular] + pmet_HMR_1133 [mitochondria] -> 20-oxo-LTB4 [mitochondria] + H2O [mitochondria] + NAD+ [mitochondria] | several | - | ALDH9A1 | -
(No5) | 1.1574e-06 prot_P49419 [extracellular] + pmet_HMR_1133 [mitochondria] -> 20-oxo-LTB4 [mitochondria] + H2O [mitochondria] + NAD+ [mitochondria] | several | - | ALDH7A1 | -
(No2) | 1.1431e-06 prot_P16152 [extracellular] + pmet_HMR_1245 [mitochondria] -> 20-COOH-LTB4 [mitochondria] + H+ [mitochondria] + NADPH [mitochondria] | several | - | CBR1 | -
(arm) | 20-COOH-10,11-dihydro-LTB4 + NADP+ -> pmet_HMR_1246 | peroxisome | - | DHRS4 or CBR1 | -
(No1) | 1.1431e-06 prot_Q9BTZ2 [extracellular] + pmet_HMR_1246 [peroxisome] -> 20-COOH-LTB4 [peroxisome] + H+ [peroxisome] + NADPH [peroxisome] | several | - | DHRS4 | -
(arm) | 20-COOH-LTB4 + ATP + CoA -> pmet_HMR_1251 | peroxisome | - | ACSL4 or ACSL3 or SLC27A2 or ACSL1 or ACSL5 | -
(No1) | 0.0095785 prot_O60488 [extracellular] + pmet_HMR_1251 [peroxisome] -> 20-CoA-20-oxo-LTB4 [peroxisome] + AMP [peroxisome] + PPi [peroxisome] | several | - | ACSL4 | -
(arm) | 20-CoA-20-oxo-LTB4 + O2 -> pmet_HMR_1254 | peroxisome | - | ACOX3 or ACOX1 | -
(No1) | 12.8601 prot_O15254 [extracellular] + pmet_HMR_1254 [peroxisome] -> (18E)-20-oxo-20-CoA-LTB4 [peroxisome] + H2O2 [peroxisome] | several | - | ACOX3 | -
(No1) | (18E)-20-oxo-20-CoA-LTB4 [peroxisome] + H2O [peroxisome] + 1.5288e-07 prot_P40939 [extracellular] + 1.5288e-07 prot_Q08426 [extracellular] + 1.5288e-07 prot_O75521 [extracellular] + 1.5288e-07 prot_P42126 [extracellular] -> 20-CoA-20-oxo-18r-hydroxy-LTB4 [peroxisome] | several | - | HADHA and EHHADH and ECI1 and ECI2 | -
(No1) | 20-CoA-20-oxo-18r-hydroxy-LTB4 [peroxisome] + NAD+ [peroxisome] + 1.5288e-07 prot_Q08426 [extracellular] + 1.5288e-07 prot_P09110 [extracellular] + 1.5288e-07 prot_P51659 [extracellular] -> 18,20-dioxo-20-CoA-LTB4 [peroxisome] + H+ [peroxisome] + NADH [peroxisome] | several | - | ACAA1 and EHHADH and HSD17B4 | -
(No1) | 18,20-dioxo-20-CoA-LTB4 [peroxisome] + CoA [peroxisome] + 1.8769e-05 prot_P09110 [extracellular] + 1.8769e-05 prot_Q9ULV0 [extracellular] -> 18-CoA-18-oxo-dinor-LTB4 [peroxisome] + acetyl-CoA [peroxisome] | several | - | ACAA1 and MYO5B | -
(arm) | 18-CoA-18-oxo-dinor-LTB4 + H2O -> pmet_HMR_1262 | peroxisome | - | ACOT7 or ACOT2 or ACOT1 | -
(No1) | 8.4175e-07 prot_O00154 [extracellular] + pmet_HMR_1262 [peroxisome] -> CoA [peroxisome] + H+ [peroxisome] + omega-carboxy-trinor-LTB4 [peroxisome] | several | - | ACOT7 | -
(No2) | 8.4175e-07 prot_P49753 [extracellular] + pmet_HMR_1262 [peroxisome] -> CoA [peroxisome] + H+ [peroxisome] + omega-carboxy-trinor-LTB4 [peroxisome] | several | - | ACOT2 | -
(No3) | 8.4175e-07 prot_Q86TX2 [extracellular] + pmet_HMR_1262 [peroxisome] -> CoA [peroxisome] + H+ [peroxisome] + omega-carboxy-trinor-LTB4 [peroxisome] | several | - | ACOT1 | -
(No2) | 12.8601 prot_Q15067 [extracellular] + pmet_HMR_1254 [peroxisome] -> (18E)-20-oxo-20-CoA-LTB4 [peroxisome] + H2O2 [peroxisome] | several | - | ACOX1 | -
(reversible) (arm) | 20-CoA-20-oxo-LTB4 + AMP + PPi -> pmet_HMR_1251_REV | peroxisome | - | ACSL4 or ACSL3 or SLC27A2 or ACSL1 or ACSL5 | -
(reversible) (No1) | 0.00023148 prot_O60488 [extracellular] + pmet_HMR_1251_REV [peroxisome] -> 20-COOH-LTB4 [peroxisome] + ATP [peroxisome] + CoA [peroxisome] | several | - | ACSL4 | -
(reversible) (No2) | 0.00023148 prot_O95573 [extracellular] + pmet_HMR_1251_REV [peroxisome] -> 20-COOH-LTB4 [peroxisome] + ATP [peroxisome] + CoA [peroxisome] | several | - | ACSL3 | -
(reversible) (No3) | 0.00023148 prot_O14975 [extracellular] + pmet_HMR_1251_REV [peroxisome] -> 20-COOH-LTB4 [peroxisome] + ATP [peroxisome] + CoA [peroxisome] | several | - | SLC27A2 | -
(reversible) (No4) | 0.00023148 prot_P33121 [extracellular] + pmet_HMR_1251_REV [peroxisome] -> 20-COOH-LTB4 [peroxisome] + ATP [peroxisome] + CoA [peroxisome] | several | - | ACSL1 | -
(reversible) (No5) | 0.00023148 prot_Q9ULC5 [extracellular] + pmet_HMR_1251_REV [peroxisome] -> 20-COOH-LTB4 [peroxisome] + ATP [peroxisome] + CoA [peroxisome] | several | - | ACSL5 | -
(No2) | 0.0095785 prot_O95573 [extracellular] + pmet_HMR_1251 [peroxisome] -> 20-CoA-20-oxo-LTB4 [peroxisome] + AMP [peroxisome] + PPi [peroxisome] | several | - | ACSL3 | -
(No3) | 0.0095785 prot_O14975 [extracellular] + pmet_HMR_1251 [peroxisome] -> 20-CoA-20-oxo-LTB4 [peroxisome] + AMP [peroxisome] + PPi [peroxisome] | several | - | SLC27A2 | -
(No4) | 0.0095785 prot_P33121 [extracellular] + pmet_HMR_1251 [peroxisome] -> 20-CoA-20-oxo-LTB4 [peroxisome] + AMP [peroxisome] + PPi [peroxisome] | several | - | ACSL1 | -
(No5) | 0.0095785 prot_Q9ULC5 [extracellular] + pmet_HMR_1251 [peroxisome] -> 20-CoA-20-oxo-LTB4 [peroxisome] + AMP [peroxisome] + PPi [peroxisome] | several | - | ACSL5 | -
(No2) | 1.1431e-06 prot_P16152 [extracellular] + pmet_HMR_1246 [peroxisome] -> 20-COOH-LTB4 [peroxisome] + H+ [peroxisome] + NADPH [peroxisome] | several | - | CBR1 | -
(arm) | H2O + leukotriene A4 -> pmet_HMR_1080 | cytosol | - | LTA4H or RNPEP | -
(No1) | 0.00013355 prot_P09960 [extracellular] + pmet_HMR_1080 [cytosol] -> leukotriene B4 [cytosol] | several | - | LTA4H | -
(arm) | leukotriene B4 + NAD+ -> pmet_HMR_1100 | cytosol | - | DHRS4 or CBR1 | -
(No1) | 1.1292e-06 prot_Q9BTZ2 [extracellular] + pmet_HMR_1100 [cytosol] -> 12-keto-LTB4 [cytosol] + H+ [cytosol] + NADH [cytosol] | several | - | DHRS4 | -
(arm) | 12-keto-LTB4 + GSH -> pmet_HMR_1119 | cytosol | - | MGST1 or GSTO2 or GSTP1 or MGST2 or GSTZ1 or MGST3 or GSTO1 or GSTA4 or GSTK1 | -
(No1) | 2.0276e-07 prot_P10620 [extracellular] + pmet_HMR_1119 [cytosol] -> 12-oxo-c-LTB3 [cytosol] | several | - | MGST1 | -
(reversible) (arm) | 12-oxo-c-LTB3 -> pmet_HMR_1119_REV | cytosol | - | MGST1 or GSTO2 or GSTP1 or MGST2 or GSTZ1 or MGST3 or GSTO1 or GSTA4 or GSTK1 | -
(reversible) (No1) | 2.8935e-08 prot_P10620 [extracellular] + pmet_HMR_1119_REV [cytosol] -> 12-keto-LTB4 [cytosol] + GSH [cytosol] | several | - | MGST1 | -
(arm) | 12-keto-LTB4 + H+ + NADH -> pmet_HMR_1228 | cytosol | - | PTGR1 or HSD17B12 | -
(No1) | 3.7037e-06 prot_Q14914 [extracellular] + pmet_HMR_1228 [cytosol] -> 10,11-dihydro-12-oxo-LTB4 [cytosol] + NAD+ [cytosol] | several | - | PTGR1 | -
(arm) | 10,11-dihydro-12-oxo-LTB4 + H+ + NADPH -> pmet_HMR_1231 | cytosol | - | DHRS4 or CBR1 | -
(No1) | 1.5518e-06 prot_Q9BTZ2 [extracellular] + pmet_HMR_1231 [cytosol] -> 10,11-dihydro-LTB4 [cytosol] + NADP+ [cytosol] | several | - | DHRS4 | -
(reversible) (arm) | 10,11-dihydro-LTB4 + ATP + CoA -> pmet_HMR_1263_REV | cytosol | - | ACSL4 or ACSL3 or SLC27A2 or ACSL1 or ACSL5 | -
(reversible) (No1) | 0.0095785 prot_O60488 [extracellular] + pmet_HMR_1263_REV [cytosol] -> 10,11-dihydro-LTB4-CoA [cytosol] + AMP [cytosol] + PPi [cytosol] | several | - | ACSL4 | -
(arm) | 10,11-dihydro-LTB4-CoA + AMP + PPi -> pmet_HMR_1263 | cytosol | - | ACSL4 or ACSL3 or SLC27A2 or ACSL1 or ACSL5 | -
(No1) | 0.00023148 prot_O60488 [extracellular] + pmet_HMR_1263 [cytosol] -> 10,11-dihydro-LTB4 [cytosol] + ATP [cytosol] + CoA [cytosol] | several | - | ACSL4 | -
(No2) | 0.00023148 prot_O95573 [extracellular] + pmet_HMR_1263 [cytosol] -> 10,11-dihydro-LTB4 [cytosol] + ATP [cytosol] + CoA [cytosol] | several | - | ACSL3 | -
(No3) | 0.00023148 prot_O14975 [extracellular] + pmet_HMR_1263 [cytosol] -> 10,11-dihydro-LTB4 [cytosol] + ATP [cytosol] + CoA [cytosol] | several | - | SLC27A2 | -
(No4) | 0.00023148 prot_P33121 [extracellular] + pmet_HMR_1263 [cytosol] -> 10,11-dihydro-LTB4 [cytosol] + ATP [cytosol] + CoA [cytosol] | several | - | ACSL1 | -
(No5) | 0.00023148 prot_Q9ULC5 [extracellular] + pmet_HMR_1263 [cytosol] -> 10,11-dihydro-LTB4 [cytosol] + ATP [cytosol] + CoA [cytosol] | several | - | ACSL5 | -
(reversible) (No2) | 0.0095785 prot_O95573 [extracellular] + pmet_HMR_1263_REV [cytosol] -> 10,11-dihydro-LTB4-CoA [cytosol] + AMP [cytosol] + PPi [cytosol] | several | - | ACSL3 | -
(reversible) (No3) | 0.0095785 prot_O14975 [extracellular] + pmet_HMR_1263_REV [cytosol] -> 10,11-dihydro-LTB4-CoA [cytosol] + AMP [cytosol] + PPi [cytosol] | several | - | SLC27A2 | -
(reversible) (No4) | 0.0095785 prot_P33121 [extracellular] + pmet_HMR_1263_REV [cytosol] -> 10,11-dihydro-LTB4-CoA [cytosol] + AMP [cytosol] + PPi [cytosol] | several | - | ACSL1 | -
(reversible) (No5) | 0.0095785 prot_Q9ULC5 [extracellular] + pmet_HMR_1263_REV [cytosol] -> 10,11-dihydro-LTB4-CoA [cytosol] + AMP [cytosol] + PPi [cytosol] | several | - | ACSL5 | -
(No2) | 1.5518e-06 prot_P16152 [extracellular] + pmet_HMR_1231 [cytosol] -> 10,11-dihydro-LTB4 [cytosol] + NADP+ [cytosol] | several | - | CBR1 | -
(reversible) (arm) | 10,11-dihydro-12-oxo-LTB4 + H+ + NADPH -> pmet_HMR_1280_REV | cytosol | - | DHRS4 or CBR1 | -
(reversible) (No1) | 1.5518e-06 prot_Q9BTZ2 [extracellular] + pmet_HMR_1280_REV [cytosol] -> 10,11-dihydro-12-epi-LTB4 [cytosol] + NADP+ [cytosol] | several | - | DHRS4 | -
(arm) | 10,11-dihydro-12-epi-LTB4 + NADP+ -> pmet_HMR_1280 | cytosol | - | DHRS4 or CBR1 | -
(No1) | 1.1431e-06 prot_Q9BTZ2 [extracellular] + pmet_HMR_1280 [cytosol] -> 10,11-dihydro-12-oxo-LTB4 [cytosol] + H+ [cytosol] + NADPH [cytosol] | several | - | DHRS4 | -
(No2) | 1.1431e-06 prot_P16152 [extracellular] + pmet_HMR_1280 [cytosol] -> 10,11-dihydro-12-oxo-LTB4 [cytosol] + H+ [cytosol] + NADPH [cytosol] | several | - | CBR1 | -
(reversible) (No2) | 1.5518e-06 prot_P16152 [extracellular] + pmet_HMR_1280_REV [cytosol] -> 10,11-dihydro-12-epi-LTB4 [cytosol] + NADP+ [cytosol] | several | - | CBR1 | -
(No2) | 4.7893e-05 prot_Q53GQ0 [extracellular] + pmet_HMR_1228 [cytosol] -> 10,11-dihydro-12-oxo-LTB4 [cytosol] + NAD+ [cytosol] | several | - | HSD17B12 | -
(No1) | GSH [cytosol] + leukotriene A4 [cytosol] + 2.3148e-05 prot_Q16873 [extracellular] -> leukotriene C4 [cytosol] | several | - | LTC4S | -
(arm) | H2O + leukotriene C4 -> pmet_HMR_4796 | cytosol | - | GGT1 or GGT7 or GGT6 | -
(No1) | 2.4155e-07 prot_P19440 [extracellular] + pmet_HMR_4796 [cytosol] -> glutamate [cytosol] + LTD4 [cytosol] | several | - | GGT1 | -
(No2) | 2.4155e-07 prot_Q9UJ14 [extracellular] + pmet_HMR_4796 [cytosol] -> glutamate [cytosol] + LTD4 [cytosol] | several | - | GGT7 | -
(No3) | 2.4155e-07 prot_Q6P531 [extracellular] + pmet_HMR_4796 [cytosol] -> glutamate [cytosol] + LTD4 [cytosol] | several | - | GGT6 | -
(reversible) (No2) | 2.8935e-08 prot_Q9H4Y5 [extracellular] + pmet_HMR_1119_REV [cytosol] -> 12-keto-LTB4 [cytosol] + GSH [cytosol] | several | - | GSTO2 | -
(reversible) (No3) | 2.8935e-08 prot_P09211 [extracellular] + pmet_HMR_1119_REV [cytosol] -> 12-keto-LTB4 [cytosol] + GSH [cytosol] | several | - | GSTP1 | -
(reversible) (No4) | 2.8935e-08 prot_Q99735 [extracellular] + pmet_HMR_1119_REV [cytosol] -> 12-keto-LTB4 [cytosol] + GSH [cytosol] | several | - | MGST2 | -
(reversible) (No5) | 2.8935e-08 prot_O43708 [extracellular] + pmet_HMR_1119_REV [cytosol] -> 12-keto-LTB4 [cytosol] + GSH [cytosol] | several | - | GSTZ1 | -
(reversible) (No6) | 2.8935e-08 prot_O14880 [extracellular] + pmet_HMR_1119_REV [cytosol] -> 12-keto-LTB4 [cytosol] + GSH [cytosol] | several | - | MGST3 | -
(reversible) (No7) | 2.8935e-08 prot_P78417 [extracellular] + pmet_HMR_1119_REV [cytosol] -> 12-keto-LTB4 [cytosol] + GSH [cytosol] | several | - | GSTO1 | -
(reversible) (No8) | 2.8935e-08 prot_O15217 [extracellular] + pmet_HMR_1119_REV [cytosol] -> 12-keto-LTB4 [cytosol] + GSH [cytosol] | several | - | GSTA4 | -
(reversible) (No9) | 2.8935e-08 prot_Q9Y2Q3 [extracellular] + pmet_HMR_1119_REV [cytosol] -> 12-keto-LTB4 [cytosol] + GSH [cytosol] | several | - | GSTK1 | -
(reversible) (arm) | 12-oxo-c-LTB3 + H+ + NADPH -> pmet_HMR_1123_REV | cytosol | - | DHRS4 or CBR1 | -
(reversible) (No1) | 1.5518e-06 prot_Q9BTZ2 [extracellular] + pmet_HMR_1123_REV [cytosol] -> 10,11-dihydro-12R-hydroxy-LTC4 [cytosol] + NADP+ [cytosol] | several | - | DHRS4 | -
(arm) | 10,11-dihydro-12R-hydroxy-LTC4 + NADP+ -> pmet_HMR_1123 | cytosol | - | DHRS4 or CBR1 | -
(No1) | 1.1431e-06 prot_Q9BTZ2 [extracellular] + pmet_HMR_1123 [cytosol] -> 12-oxo-c-LTB3 [cytosol] + H+ [cytosol] + NADPH [cytosol] | several | - | DHRS4 | -
(No2) | 1.1431e-06 prot_P16152 [extracellular] + pmet_HMR_1123 [cytosol] -> 12-oxo-c-LTB3 [cytosol] + H+ [cytosol] + NADPH [cytosol] | several | - | CBR1 | -
(reversible) (No2) | 1.5518e-06 prot_P16152 [extracellular] + pmet_HMR_1123_REV [cytosol] -> 10,11-dihydro-12R-hydroxy-LTC4 [cytosol] + NADP+ [cytosol] | several | - | CBR1 | -
(No2) | 2.0276e-07 prot_Q9H4Y5 [extracellular] + pmet_HMR_1119 [cytosol] -> 12-oxo-c-LTB3 [cytosol] | several | - | GSTO2 | -
(No3) | 2.0276e-07 prot_P09211 [extracellular] + pmet_HMR_1119 [cytosol] -> 12-oxo-c-LTB3 [cytosol] | several | - | GSTP1 | -
(No4) | 2.0276e-07 prot_Q99735 [extracellular] + pmet_HMR_1119 [cytosol] -> 12-oxo-c-LTB3 [cytosol] | several | - | MGST2 | -
(No5) | 2.0276e-07 prot_O43708 [extracellular] + pmet_HMR_1119 [cytosol] -> 12-oxo-c-LTB3 [cytosol] | several | - | GSTZ1 | -
(No6) | 2.0276e-07 prot_O14880 [extracellular] + pmet_HMR_1119 [cytosol] -> 12-oxo-c-LTB3 [cytosol] | several | - | MGST3 | -
(No7) | 2.0276e-07 prot_P78417 [extracellular] + pmet_HMR_1119 [cytosol] -> 12-oxo-c-LTB3 [cytosol] | several | - | GSTO1 | -
(No8) | 2.0276e-07 prot_O15217 [extracellular] + pmet_HMR_1119 [cytosol] -> 12-oxo-c-LTB3 [cytosol] | several | - | GSTA4 | -
(No9) | 2.0276e-07 prot_Q9Y2Q3 [extracellular] + pmet_HMR_1119 [cytosol] -> 12-oxo-c-LTB3 [cytosol] | several | - | GSTK1 | -
(No2) | 1.1292e-06 prot_P16152 [extracellular] + pmet_HMR_1100 [cytosol] -> 12-keto-LTB4 [cytosol] + H+ [cytosol] + NADH [cytosol] | several | - | CBR1 | -
(No2) | pmet_HMR_1080 [cytosol] + 1.8643e-05 prot_Q9H4A4 [extracellular] -> leukotriene B4 [cytosol] | several | - | RNPEP | -
(arm) | CoA + H+ + N-acetyl-LTE4 -> pmet_HMR_1088 | cytosol | - | ZDHHC6 or LPCAT2 or NAT14 or SH3GLB1 or ZDHHC8 or NAA10 or PORCN or PLA2G15 or YKT6 or NAT9 or NAA40 or LPCAT3 or NAA50 or NAA60 or LPGAT1 or MBOAT7 or NAT10 or ZDHHC4 or ESCO1 or LIPT1 or LPCAT1 or ZDHHC7 or ZDHHC5 or ZDHHC1 or ZDHHC12 or ZDHHC3 or ZDHHC16 or ESCO2 or MBOAT1 or LCLAT1 or NAA20 or ZDHHC24 or ZDHHC14 or ZDHHC21 or LPCAT4 or ZDHHC13 or ZDHHC20 or ZDHHC23 or ZDHHC17 or ZDHHC9 or ZDHHC11 or ZDHHC18 or ZDHHC11B or NAA80 | -
(No1) | pmet_HMR_1088 [cytosol] + 9.4162e-06 prot_Q9H6R6 [extracellular] -> acetyl-CoA [cytosol] + leukotriene E4 [cytosol] | several | - | ZDHHC6 | -
(reversible) (arm) | acetyl-CoA + leukotriene E4 -> pmet_HMR_1088_REV | cytosol | - | ZDHHC6 or LPCAT2 or NAT14 or SH3GLB1 or ZDHHC8 or NAA10 or PORCN or PLA2G15 or YKT6 or NAT9 or NAA40 or LPCAT3 or NAA50 or NAA60 or LPGAT1 or MBOAT7 or NAT10 or ZDHHC4 or ESCO1 or LIPT1 or LPCAT1 or ZDHHC7 or ZDHHC5 or ZDHHC1 or ZDHHC12 or ZDHHC3 or ZDHHC16 or ESCO2 or MBOAT1 or LCLAT1 or NAA20 or ZDHHC24 or ZDHHC14 or ZDHHC21 or LPCAT4 or ZDHHC13 or ZDHHC20 or ZDHHC23 or ZDHHC17 or ZDHHC9 or ZDHHC11 or ZDHHC18 or ZDHHC11B or NAA80 | -
(reversible) (No1) | 7.215e-06 prot_Q9H6R6 [extracellular] + pmet_HMR_1088_REV [cytosol] -> CoA [cytosol] + H+ [cytosol] + N-acetyl-LTE4 [cytosol] | several | - | ZDHHC6 | -
(reversible) (No2) | 0.00038389 prot_Q7L5N7 [extracellular] + pmet_HMR_1088_REV [cytosol] -> CoA [cytosol] + H+ [cytosol] + N-acetyl-LTE4 [cytosol] | several | - | LPCAT2 | -
(reversible) (No3) | 7.215e-06 prot_Q8WUY8 [extracellular] + pmet_HMR_1088_REV [cytosol] -> CoA [cytosol] + H+ [cytosol] + N-acetyl-LTE4 [cytosol] | several | - | NAT14 | -
(reversible) (No4) | 7.215e-06 prot_Q9Y371 [extracellular] + pmet_HMR_1088_REV [cytosol] -> CoA [cytosol] + H+ [cytosol] + N-acetyl-LTE4 [cytosol] | several | - | SH3GLB1 | -
(reversible) (No5) | 7.215e-06 prot_Q9ULC8 [extracellular] + pmet_HMR_1088_REV [cytosol] -> CoA [cytosol] + H+ [cytosol] + N-acetyl-LTE4 [cytosol] | several | - | ZDHHC8 | -
(reversible) (No6) | 9.2593e-05 prot_P41227 [extracellular] + pmet_HMR_1088_REV [cytosol] -> CoA [cytosol] + H+ [cytosol] + N-acetyl-LTE4 [cytosol] | several | - | NAA10 | -
(reversible) (No7) | 7.215e-06 prot_Q9H237 [extracellular] + pmet_HMR_1088_REV [cytosol] -> CoA [cytosol] + H+ [cytosol] + N-acetyl-LTE4 [cytosol] | several | - | PORCN | -
(reversible) (No8) | 7.215e-06 prot_Q8NCC3 [extracellular] + pmet_HMR_1088_REV [cytosol] -> CoA [cytosol] + H+ [cytosol] + N-acetyl-LTE4 [cytosol] | several | - | PLA2G15 | -
(reversible) (No9) | 7.215e-06 prot_O15498 [extracellular] + pmet_HMR_1088_REV [cytosol] -> CoA [cytosol] + H+ [cytosol] + N-acetyl-LTE4 [cytosol] | several | - | YKT6 | -
(reversible) (No10) | 7.215e-06 prot_Q9BTE0 [extracellular] + pmet_HMR_1088_REV [cytosol] -> CoA [cytosol] + H+ [cytosol] + N-acetyl-LTE4 [cytosol] | several | - | NAT9 | -
(reversible) (No11) | 7.215e-06 prot_Q86UY6 [extracellular] + pmet_HMR_1088_REV [cytosol] -> CoA [cytosol] + H+ [cytosol] + N-acetyl-LTE4 [cytosol] | several | - | NAA40 | -
(reversible) (No12) | 0.00038389 prot_Q6P1A2 [extracellular] + pmet_HMR_1088_REV [cytosol] -> CoA [cytosol] + H+ [cytosol] + N-acetyl-LTE4 [cytosol] | several | - | LPCAT3 | -
(reversible) (No13) | 0.0015432 prot_Q9GZZ1 [extracellular] + pmet_HMR_1088_REV [cytosol] -> CoA [cytosol] + H+ [cytosol] + N-acetyl-LTE4 [cytosol] | several | - | NAA50 | -
(reversible) (No14) | 7.215e-06 prot_Q9H7X0 [extracellular] + pmet_HMR_1088_REV [cytosol] -> CoA [cytosol] + H+ [cytosol] + N-acetyl-LTE4 [cytosol] | several | - | NAA60 | -
(reversible) (No15) | 7.215e-06 prot_Q92604 [extracellular] + pmet_HMR_1088_REV [cytosol] -> CoA [cytosol] + H+ [cytosol] + N-acetyl-LTE4 [cytosol] | several | - | LPGAT1 | -
(reversible) (No16) | 7.215e-06 prot_Q96N66 [extracellular] + pmet_HMR_1088_REV [cytosol] -> CoA [cytosol] + H+ [cytosol] + N-acetyl-LTE4 [cytosol] | several | - | MBOAT7 | -
(reversible) (No17) | 7.215e-06 prot_Q9H0A0 [extracellular] + pmet_HMR_1088_REV [cytosol] -> CoA [cytosol] + H+ [cytosol] + N-acetyl-LTE4 [cytosol] | several | - | NAT10 | -
(reversible) (No18) | 7.215e-06 prot_Q9NPG8 [extracellular] + pmet_HMR_1088_REV [cytosol] -> CoA [cytosol] + H+ [cytosol] + N-acetyl-LTE4 [cytosol] | several | - | ZDHHC4 | -
(reversible) (No19) | 7.215e-06 prot_Q5FWF5 [extracellular] + pmet_HMR_1088_REV [cytosol] -> CoA [cytosol] + H+ [cytosol] + N-acetyl-LTE4 [cytosol] | several | - | ESCO1 | -
(reversible) (No20) | 7.215e-06 prot_Q9Y234 [extracellular] + pmet_HMR_1088_REV [cytosol] -> CoA [cytosol] + H+ [cytosol] + N-acetyl-LTE4 [cytosol] | several | - | LIPT1 | -
(reversible) (No21) | 0.00038389 prot_Q8NF37 [extracellular] + pmet_HMR_1088_REV [cytosol] -> CoA [cytosol] + H+ [cytosol] + N-acetyl-LTE4 [cytosol] | several | - | LPCAT1 | -
(reversible) (No22) | 7.215e-06 prot_Q9NXF8 [extracellular] + pmet_HMR_1088_REV [cytosol] -> CoA [cytosol] + H+ [cytosol] + N-acetyl-LTE4 [cytosol] | several | - | ZDHHC7 | -
(reversible) (No23) | 7.215e-06 prot_Q9C0B5 [extracellular] + pmet_HMR_1088_REV [cytosol] -> CoA [cytosol] + H+ [cytosol] + N-acetyl-LTE4 [cytosol] | several | - | ZDHHC5 | -
(reversible) (No24) | 7.215e-06 prot_Q8WTX9 [extracellular] + pmet_HMR_1088_REV [cytosol] -> CoA [cytosol] + H+ [cytosol] + N-acetyl-LTE4 [cytosol] | several | - | ZDHHC1 | -
(reversible) (No25) | 7.215e-06 prot_Q96GR4 [extracellular] + pmet_HMR_1088_REV [cytosol] -> CoA [cytosol] + H+ [cytosol] + N-acetyl-LTE4 [cytosol] | several | - | ZDHHC12 | -
(reversible) (No26) | 7.215e-06 prot_Q9NYG2 [extracellular] + pmet_HMR_1088_REV [cytosol] -> CoA [cytosol] + H+ [cytosol] + N-acetyl-LTE4 [cytosol] | several | - | ZDHHC3 | -
(reversible) (No27) | 7.215e-06 prot_Q969W1 [extracellular] + pmet_HMR_1088_REV [cytosol] -> CoA [cytosol] + H+ [cytosol] + N-acetyl-LTE4 [cytosol] | several | - | ZDHHC16 | -
(reversible) (No28) | 7.215e-06 prot_Q56NI9 [extracellular] + pmet_HMR_1088_REV [cytosol] -> CoA [cytosol] + H+ [cytosol] + N-acetyl-LTE4 [cytosol] | several | - | ESCO2 | -
(reversible) (No29) | 7.215e-06 prot_Q6ZNC8 [extracellular] + pmet_HMR_1088_REV [cytosol] -> CoA [cytosol] + H+ [cytosol] + N-acetyl-LTE4 [cytosol] | several | - | MBOAT1 | -
(reversible) (No30) | 7.215e-06 prot_Q6UWP7 [extracellular] + pmet_HMR_1088_REV [cytosol] -> CoA [cytosol] + H+ [cytosol] + N-acetyl-LTE4 [cytosol] | several | - | LCLAT1 | -
(reversible) (No31) | 0.0015432 prot_P61599 [extracellular] + pmet_HMR_1088_REV [cytosol] -> CoA [cytosol] + H+ [cytosol] + N-acetyl-LTE4 [cytosol] | several | - | NAA20 | -
(reversible) (No32) | 7.215e-06 prot_Q6UX98 [extracellular] + pmet_HMR_1088_REV [cytosol] -> CoA [cytosol] + H+ [cytosol] + N-acetyl-LTE4 [cytosol] | several | - | ZDHHC24 | -
(reversible) (No33) | 7.215e-06 prot_Q8IZN3 [extracellular] + pmet_HMR_1088_REV [cytosol] -> CoA [cytosol] + H+ [cytosol] + N-acetyl-LTE4 [cytosol] | several | - | ZDHHC14 | -
(reversible) (No34) | 7.215e-06 prot_Q8IVQ6 [extracellular] + pmet_HMR_1088_REV [cytosol] -> CoA [cytosol] + H+ [cytosol] + N-acetyl-LTE4 [cytosol] | several | - | ZDHHC21 | -
(reversible) (No35) | 0.00038389 prot_Q643R3 [extracellular] + pmet_HMR_1088_REV [cytosol] -> CoA [cytosol] + H+ [cytosol] + N-acetyl-LTE4 [cytosol] | several | - | LPCAT4 | -
(reversible) (No36) | 7.215e-06 prot_Q8IUH4 [extracellular] + pmet_HMR_1088_REV [cytosol] -> CoA [cytosol] + H+ [cytosol] + N-acetyl-LTE4 [cytosol] | several | - | ZDHHC13 | -
(reversible) (No37) | 7.215e-06 prot_Q5W0Z9 [extracellular] + pmet_HMR_1088_REV [cytosol] -> CoA [cytosol] + H+ [cytosol] + N-acetyl-LTE4 [cytosol] | several | - | ZDHHC20 | -
(reversible) (No38) | 7.215e-06 prot_Q8IYP9 [extracellular] + pmet_HMR_1088_REV [cytosol] -> CoA [cytosol] + H+ [cytosol] + N-acetyl-LTE4 [cytosol] | several | - | ZDHHC23 | -
(reversible) (No39) | 7.215e-06 prot_Q8IUH5 [extracellular] + pmet_HMR_1088_REV [cytosol] -> CoA [cytosol] + H+ [cytosol] + N-acetyl-LTE4 [cytosol] | several | - | ZDHHC17 | -

Subsystem: Leukotriene metabolism